KBase model GCF_001606025.1: Cysteine and methionine metabolism
Organism: Psychrobacter alimentarius
13 reactions and 13 genes.
The model file names no subsystems; reactions are grouped by the subsystem or pathway that their identifiers have in BiGG, VMH, KEGG or MetaCyc, so a group may be only a fragment of its pathway.

- Acetyl-CoA + L-Serine → CoA + O-Acetyl-L-serine in the cytosol. acetyl-CoA:L-serine O-acetyltransferase (EC 2.3.1.30), encoded by cysE.
- H2S + O-Acetyl-L-serine → Acetate + L-Cysteine in the cytosol. O3-acetyl-L-serine:hydrogen-sulfide 2-amino-2-carboxyethyltransferase (EC 2.5.1.47, 2.5.1.65), encoded by cysM.
- H2O + L-Cysteine → NH3 + Pyruvate + H+ + H2S in the cytosol. L-Cysteine hydrogen-sulfide-lyase (deaminating; pyruvate-forming) (EC 4.1.99.1, 4.4.1.1, 4.4.1.28), encoded by A3K91_RS00060.
- H2S + O-Succinyl-L-homoserine → Succinate + Homocysteine in the cytosol. O4-succinyl-L-homoserine:hydrogen sulfide S-(3-amino-3-carboxypropyl)transferase (EC 2.5.1.-, 2.5.1.48), encoded by A3K91_RS12280 and A3K91_RS08915.
- S-Adenosyl-L-methionine + Homocysteine ⇌ S-Adenosyl-homocysteine + L-Methionine + H+ in the cytosol. S-Adenosyl-L-methionine:L-homocysteine S-methyltransferase (EC 2.1.1.10), encoded by A3K91_RS06300.
- H2O + S-Adenosyl-homocysteine ⇌ Homocysteine + Adenosine in the cytosol. S-Adenosyl-L-homocysteine hydrolase (EC 3.3.1.1), encoded by ahcY.
- Homocysteine + 5-Methyltetrahydropteroyltri-L-glutamate ⇌ L-Methionine + Tetrahydropteroyltri-L-glutamate in the cytosol. 5-Methyltetrahydropteroyltri-L-glutamate:L-homocysteine S-methyltransferase (EC 2.1.1.14), encoded by A3K91_RS13290.
- H2O + ATP + L-Methionine → Phosphate + PPi + S-Adenosyl-L-methionine + H+ in the cytosol. ATP:L-methionine S-adenosyltransferase (EC 2.5.1.6), encoded by metK.
- H2O + L-Methionine + trdox ⇌ L-Methionine S-oxide + trdrd in the cytosol. L-methionine:oxidized-thioredoxin S-oxidoreductase (EC 1.8.4.13, 1.8.4.14), encoded by msrAB and msrA.
- H2S2O3 + O-Acetyl-L-homoserine + trdrd → Acetate + H+ + Sulfite + Homocysteine + trdox in the cytosol. O-acetyl-L-homoserine acetate-lyase (L-homocysteine forming), encoded by A3K91_RS12280 and A3K91_RS08915.
- Homocysteine + 5-Methyltetrahydrofolate ⇌ L-Methionine + Tetrahydrofolate in the cytosol. 5-Methyltetrahydrofolate:L-homocysteine S-methyltransferase (EC 2.1.1.13), encoded by metH.
- H2S + O-Acetyl-L-homoserine → Acetate + Homocysteine in the cytosol. O-acetyl-L-homoserine:hydrogen sulfide S-(3-amino-3-carboxypropyl)transferase (EC 2.5.1.49, 4.2.99.10), encoded by A3K91_RS12280 and A3K91_RS08915.
- Acetyl-CoA + L-Homoserine → CoA + O-Acetyl-L-homoserine in the cytosol. Acetyl-CoA:L-homoserine O-acetyltransferase (EC 2.3.1.31), encoded by metX.

Genes: cysE, A3K91_RS06300, cysM, A3K91_RS12280, A3K91_RS08915, A3K91_RS13290, A3K91_RS00060, metK, msrAB, msrA, metX, metH, ahcY